One subsystem of Model Exported from COBRA Toolbox (jensenlab/BacterAI), a genome-scale metabolic model of an organism or community that the file does not name: 111 reactions and 123 genes.
The model file names no subsystems; reactions are grouped by the subsystem or pathway that their identifiers have in BiGG, VMH, KEGG or MetaCyc, so a group may be only a fragment of its pathway.

reaction | equation | compartment | EC | gene rule | PMID
lcts_PTS_trans | Lactose [extracellular space] + Protein N-pros-phosphohistidine [cytosol] => Protein histidine [cytosol] + Lactose-6-phosphate [cytosol] | several | 2.7.1.207 | SMU_1491 and SMU_1492 | -
fru_PTS_trans | D-Fructose [extracellular space] + Protein N-pros-phosphohistidine [cytosol] => Protein histidine [cytosol] + D-fructose-1-phosphate [cytosol] | several | 2.7.1.202 | (SMU_114 and SMU_115) or SMU_872 | -
tre_PTS_trans | Trehalose [extracellular space] + Protein N-pros-phosphohistidine [cytosol] => Protein histidine [cytosol] + Trehalose 6-phosphate [cytosol] | several | 2.7.1.201 | SMU_2038 | -
ascb_PTS_trans | L-Ascorbate [extracellular space] + Protein N-pros-phosphohistidine [cytosol] => Protein histidine [cytosol] + L-Ascorbate 6-phosphate [cytosol] | several | 2.7.1.194 | SMU_270 and SMU_271 and SMU_272 | -
glc_PTS_trans | D-Glucose [extracellular space] + Protein N-pros-phosphohistidine [cytosol] => D-glucose-6-phosphate [cytosol] + Protein histidine [cytosol] | several | 2.7.1.199 | SMU_2047 | -
malt_PTS_trans | Maltose [extracellular space] + Protein N-pros-phosphohistidine [cytosol] => Protein histidine [cytosol] + maltose-6-phosphate [cytosol] | several | 2.7.1.208 | SMU_2047 | -
cellb_PTS_trans | Cellobiose [extracellular space] + Protein N-pros-phosphohistidine [cytosol] => Protein histidine [cytosol] + cellobiose 6-phoshate [cytosol] | several | 2.7.1.205 | SMU_1596 and SMU_1598 and SMU_1600 | -
sbt_PTS_trans | Sorbitol [extracellular space] + Protein N-pros-phosphohistidine [cytosol] => Protein histidine [cytosol] + Sorbitol 6-phosphate [cytosol] | several | 2.7.1.198 | SMU_311 and SMU_312 and SMU_313 | -
mnl_PTS_trans | D-Mannitol [extracellular space] + Protein N-pros-phosphohistidine [cytosol] => Protein histidine [cytosol] + D-mannitol-1-phosphate [cytosol] | several | 2.7.1.197 | SMU_1183 and SMU_1185 | -
man_PTS_trans | D-Mannose [extracellular space] + Protein N-pros-phosphohistidine [cytosol] => D-mannose-6-phosphate [cytosol] + Protein histidine [cytosol] | several | 2.7.1.191 | (SMU_100 and SMU_101 and SMU_102 and SMU_103) or (SMU_1877 and SMU_1878 and SMU_1879) | -
sucr_PTS_trans | Sucrose [extracellular space] + Protein N-pros-phosphohistidine [cytosol] => Protein histidine [cytosol] + 6-Phosphosucrose [cytosol] | several | 2.7.1.211 | SMU_1841 | -
salcn_PTS_trans | Salicin [extracellular space] + Protein N-pros-phosphohistidine [cytosol] => Protein histidine [cytosol] + Salicin 6-phosphate [cytosol] | several | 2.7.1.- | SMU_980 | -
arbt_PTS_trans | Protein N-pros-phosphohistidine [cytosol] + Arbutin [extracellular space] => Protein histidine [cytosol] + Arbutin 6-phosphate [cytosol] | several | 2.7.1.- | SMU_980 | -
acgam_PTS_trans | N-Acetyl-D-glucosamine [extracellular space] + Protein N-pros-phosphohistidine [cytosol] => N-Acetyl-D-glucosamine 6-phosphate [cytosol] + Protein histidine [cytosol] | several | 2.7.1.193 | SMU_1957 and SMU_1958c and SMU_1960c and SMU_1961c | -
glc_ABC_trans | H2O [cytosol] + ATP [cytosol] + D-Glucose [extracellular space] => ADP [cytosol] + Phosphate [cytosol] + D-Glucose [cytosol] + H+ [cytosol] | several | - | - | -
fru_ABC_trans | H2O [cytosol] + ATP [cytosol] + D-Fructose [extracellular space] => ADP [cytosol] + Phosphate [cytosol] + H+ [cytosol] + D-Fructose [cytosol] | several | - | - | -
gal_ABC_trans | H2O [cytosol] + ATP [cytosol] + Galactose [extracellular space] => ADP [cytosol] + Phosphate [cytosol] + H+ [cytosol] + Galactose [cytosol] | several | - | SMU_1568 and SMU_1569 and SMU_1570 and SMU_1571 | -
frun_ABC_trans | H2O [cytosol] + ATP [cytosol] + Fructan [extracellular space] => ADP [cytosol] + Phosphate [cytosol] + H+ [cytosol] + Fructan [cytosol] | several | - | - | -
sucr_ABC_trans | H2O [cytosol] + ATP [cytosol] + Sucrose [extracellular space] => ADP [cytosol] + Phosphate [cytosol] + H+ [cytosol] + Sucrose [cytosol] | several | - | SMU_878 and SMU_879 and SMU_880 and SMU_882 | -
ggl_ABC_trans | H2O [cytosol] + ATP [cytosol] + Galactosylglycerol [extracellular space] => ADP [cytosol] + Phosphate [cytosol] + H+ [cytosol] + Galactosylglycerol [cytosol] | several | - | - | -
gali_ABC_trans | H2O [cytosol] + ATP [cytosol] + Galactinol [extracellular space] => ADP [cytosol] + Phosphate [cytosol] + H+ [cytosol] + Galactinol [cytosol] | several | - | - | -
epm_ABC_trans | H2O [cytosol] + ATP [cytosol] + Epimelibiose [extracellular space] => ADP [cytosol] + Phosphate [cytosol] + H+ [cytosol] + Epimelibiose [cytosol] | several | - | - | -
melt_ABC_trans | H2O [cytosol] + ATP [cytosol] + Melibiitol [extracellular space] => ADP [cytosol] + Phosphate [cytosol] + H+ [cytosol] + Melibiitol [cytosol] | several | - | - | -
melib_ABC_trans | H2O [cytosol] + ATP [cytosol] + Melibiose [extracellular space] => ADP [cytosol] + Phosphate [cytosol] + H+ [cytosol] + Melibiose [cytosol] | several | - | SMU_878 and SMU_879 and SMU_880 and SMU_882 | -
raffin_ABC_trans | H2O [cytosol] + ATP [cytosol] + Raffinose [extracellular space] => ADP [cytosol] + Phosphate [cytosol] + H+ [cytosol] + Raffinose [cytosol] | several | - | SMU_878 and SMU_879 and SMU_880 and SMU_882 | -
maltd_ABC_trans | H2O [cytosol] + ATP [cytosol] + Maltodextrin [extracellular space] => ADP [cytosol] + Phosphate [cytosol] + H+ [cytosol] + Maltodextrin [cytosol] | several | - | SMU_1568 and SMU_1569 and SMU_1570 and SMU_1571 | -
stchs_ABC_trans | H2O [cytosol] + ATP [cytosol] + Stachyose [extracellular space] => ADP [cytosol] + Phosphate [cytosol] + H+ [cytosol] + Stachyose [cytosol] | several | - | SMU_878 and SMU_879 and SMU_880 and SMU_882 | -
mal_symport_trans | H+ [extracellular space] + L-Malate | (S)-Malate [extracellular space] => H+ [cytosol] + L-Malate | (S)-Malate [cytosol] | several | - | SMU_138 | -
cit_symport_trans | H+ [extracellular space] + Citrate [extracellular space] => H+ [cytosol] + Citrate [cytosol] | several | - | SMU_1013c | -
succ_trans | Succinate [extracellular space] <=> Succinate [cytosol] | several | - | - | -
glyc_trans | Glycerol [extracellular space] <=> Glycerol [cytosol] | several | - | SMU_396 | -
glycerate_trans | D-Glycerate [extracellular space] => D-Glycerate [cytosol] | several | - | SMU_1286c | -
g3pc_ABC_trans | H2O [cytosol] + ATP [cytosol] + Glycerophosphocholine [extracellular space] => ADP [cytosol] + Phosphate [cytosol] + H+ [cytosol] + Glycerophosphocholine [cytosol] | several | - | - | -
g3p3_ABC_trans | H2O [cytosol] + ATP [cytosol] + Glycerophosphoethanolamine [extracellular space] => ADP [cytosol] + Phosphate [cytosol] + H+ [cytosol] + Glycerophosphoethanolamine [cytosol] | several | - | - | -
cysi_ABC_trans | H2O [cytosol] + ATP [cytosol] + L-Cystine [extracellular space] => ADP [cytosol] + Phosphate [cytosol] + H+ [cytosol] + L-Cystine [cytosol] | several | - | (SMU_1216c and SMU_1217c) or (SMU_933 and SMU_934 and SMU_935 and SMU_936) | -
ala_ABC_trans | H2O [cytosol] + ATP [cytosol] + L-Alanine [extracellular space] => ADP [cytosol] + Phosphate [cytosol] + L-Alanine [cytosol] + H+ [cytosol] | several | - | - | -
arg_ABC_trans | H2O [cytosol] + ATP [cytosol] + L-Arginine [extracellular space] => ADP [cytosol] + Phosphate [cytosol] + L-Arginine [cytosol] + H+ [cytosol] | several | - | - | -
asp_ABC_trans | H2O [cytosol] + ATP [cytosol] + L-Aspartate [extracellular space] => ADP [cytosol] + Phosphate [cytosol] + L-Aspartate [cytosol] + H+ [cytosol] | several | - | SMU_1519 and SMU_1520 and SMU_1521 and SMU_1522 | -
asn_ABC_trans | H2O [cytosol] + ATP [cytosol] + L-Asparagine [extracellular space] => ADP [cytosol] + Phosphate [cytosol] + H+ [cytosol] + L-Asparagine [cytosol] | several | - | (SMU_1177c and SMU_1178c and SMU_1179c) or (SMU_459 and SMU_460 and SMU_461) or (SMU_567 and SMU_568) | -
cys_ABC_trans | H2O [cytosol] + ATP [cytosol] + L-Cysteine [extracellular space] => ADP [cytosol] + Phosphate [cytosol] + H+ [cytosol] + L-Cysteine [cytosol] | several | - | (SMU_1177c and SMU_1178c and SMU_1179c) or (SMU_459 and SMU_460 and SMU_461) or (SMU_567 and SMU_568) | -
glu_ABC_trans | H2O [cytosol] + ATP [cytosol] + L-Glutamate [extracellular space] => ADP [cytosol] + Phosphate [cytosol] + L-Glutamate [cytosol] + H+ [cytosol] | several | - | SMU_1519 and SMU_1520 and SMU_1521 and SMU_1522 | -
gln_ABC_trans | H2O [cytosol] + ATP [cytosol] + L-Glutamine [extracellular space] => ADP [cytosol] + Phosphate [cytosol] + L-Glutamine [cytosol] + H+ [cytosol] | several | - | (SMU_1519 and SMU_1520 and SMU_1521 and SMU_1522) or (SMU_1177c and SMU_1178c and SMU_1179c) or (SMU_459 and SMU_460 and SMU_461) or (SMU_567 and SMU_568) | -
gly_ABC_trans | H2O [cytosol] + ATP [cytosol] + Glycine [extracellular space] => ADP [cytosol] + Phosphate [cytosol] + Glycine [cytosol] + H+ [cytosol] | several | - | - | -
his_ABC_trans | H2O [cytosol] + ATP [cytosol] + L-Histidine [extracellular space] => ADP [cytosol] + Phosphate [cytosol] + H+ [cytosol] + L-Histidine [cytosol] | several | - | (SMU_1665 and SMU_1666 and SMU_1667 and SMU_1668 and SMU_1669) or (SMU_1177c and SMU_1178c and SMU_1179c) or (SMU_459 and SMU_460 and SMU_461) or (SMU_567 and SMU_568) | -
ile_ABC_trans | H2O [cytosol] + ATP [cytosol] + L-Isoleucine [extracellular space] => ADP [cytosol] + Phosphate [cytosol] + H+ [cytosol] + L-Isoleucine [cytosol] | several | - | SMU_1665 and SMU_1666 and SMU_1667 and SMU_1668 and SMU_1669 | -
leu_ABC_trans | H2O [cytosol] + ATP [cytosol] + L-Leucine [extracellular space] => ADP [cytosol] + Phosphate [cytosol] + H+ [cytosol] + L-Leucine [cytosol] | several | - | SMU_1665 and SMU_1666 and SMU_1667 and SMU_1668 and SMU_1669 | -
lys_ABC_trans | H2O [cytosol] + ATP [cytosol] + L-Lysine [extracellular space] => ADP [cytosol] + Phosphate [cytosol] + L-Lysine [cytosol] + H+ [cytosol] | several | - | SMU_241c and SMU_242c | -
met_ABC_trans | H2O [cytosol] + ATP [cytosol] + L-Methionine [extracellular space] => ADP [cytosol] + Phosphate [cytosol] + L-Methionine [cytosol] + H+ [cytosol] | several | - | (SMU_1177c and SMU_1178c and SMU_1179c) or (SMU_459 and SMU_460 and SMU_461) or (SMU_567 and SMU_568) | -
phe_ABC_trans | H2O [cytosol] + ATP [cytosol] + L-Phenylalanine [extracellular space] => ADP [cytosol] + Phosphate [cytosol] + L-Phenylalanine [cytosol] + H+ [cytosol] | several | - | - | -
pro_ABC_trans | H2O [cytosol] + ATP [cytosol] + L-Proline [extracellular space] => ADP [cytosol] + Phosphate [cytosol] + H+ [cytosol] + L-Proline [cytosol] | several | - | SMU_1062 and SMU_1063 | -
ser_ABC_trans | H2O [cytosol] + ATP [cytosol] + L-Serine [extracellular space] => ADP [cytosol] + Phosphate [cytosol] + L-Serine [cytosol] + H+ [cytosol] | several | - | (SMU_1177c and SMU_1178c and SMU_1179c) or (SMU_459 and SMU_460 and SMU_461) or (SMU_567 and SMU_568) | -
thr_ABC_trans | H2O [cytosol] + ATP [cytosol] + L-Threonine [extracellular space] => ADP [cytosol] + Phosphate [cytosol] + H+ [cytosol] + L-Threonine [cytosol] | several | - | (SMU_1665 and SMU_1666 and SMU_1667 and SMU_1668 and SMU_1669) or (SMU_1177c and SMU_1178c and SMU_1179c) or (SMU_459 and SMU_460 and SMU_461) or (SMU_567 and SMU_568) | -
trp_ABC_trans | H2O [cytosol] + ATP [cytosol] + L-Tryptophan [extracellular space] => ADP [cytosol] + Phosphate [cytosol] + L-Tryptophan [cytosol] + H+ [cytosol] | several | - | (SMU_1177c and SMU_1178c and SMU_1179c) or (SMU_459 and SMU_460 and SMU_461) or (SMU_567 and SMU_568) | -
tyr_ABC_trans | H2O [cytosol] + ATP [cytosol] + L-Tyrosine [extracellular space] => ADP [cytosol] + Phosphate [cytosol] + H+ [cytosol] + L-Tyrosine [cytosol] | several | - | (SMU_1177c and SMU_1178c and SMU_1179c) or (SMU_459 and SMU_460 and SMU_461) or (SMU_567 and SMU_568) | -
val_ABC_trans | H2O [cytosol] + ATP [cytosol] + L-Valine [extracellular space] => ADP [cytosol] + Phosphate [cytosol] + H+ [cytosol] + L-Valine [cytosol] | several | - | SMU_1665 and SMU_1666 and SMU_1667 and SMU_1668 and SMU_1669 | -
skm_symport_trans | H+ [extracellular space] + Shikimate [extracellular space] => H+ [cytosol] + Shikimate [cytosol] | several | - | - | -
XTP_ABC_trans | H2O [cytosol] + ATP [cytosol] + XTP [extracellular space] => ADP [cytosol] + Phosphate [cytosol] + H+ [cytosol] + XTP [cytosol] | several | - | - | -
dCMP_ABC_trans | H2O [cytosol] + ATP [cytosol] + dCMP [extracellular space] => ADP [cytosol] + Phosphate [cytosol] + H+ [cytosol] + dCMP [cytosol] | several | - | - | -
ade_symport_trans | H+ [extracellular space] + Adenine [extracellular space] => H+ [cytosol] + Adenine [cytosol] | several | - | - | -
gua_symport_trans | H+ [extracellular space] + Guanine [extracellular space] => H+ [cytosol] + Guanine [cytosol] | several | - | - | -
ura_symport_trans | H+ [extracellular space] + Uracil [extracellular space] => H+ [cytosol] + Uracil [cytosol] | several | - | SMU_857 or SMU_408 | -
csn_symport_trans | H+ [extracellular space] + Cytosine [extracellular space] => H+ [cytosol] + Cytosine [cytosol] | several | - | - | -
thym_symport_trans | H+ [extracellular space] + Thymine [extracellular space] => H+ [cytosol] + Thymine [cytosol] | several | - | - | -
adn_ABC_trans | H2O [cytosol] + ATP [cytosol] + Adenosine [extracellular space] => ADP [cytosol] + Phosphate [cytosol] + H+ [cytosol] + Adenosine [cytosol] | several | - | SMU_1118c and SMU_1119c and SMU_1120 and SMU_1121c | -
ins_ABC_trans | H2O [cytosol] + ATP [cytosol] + Inosine [extracellular space] => ADP [cytosol] + Phosphate [cytosol] + H+ [cytosol] + Inosine [cytosol] | several | - | SMU_1118c and SMU_1119c and SMU_1120 and SMU_1121c | -
uri_ABC_trans | H2O [cytosol] + ATP [cytosol] + Uridine [extracellular space] => ADP [cytosol] + Phosphate [cytosol] + H+ [cytosol] + Uridine [cytosol] | several | - | SMU_1118c and SMU_1119c and SMU_1120 and SMU_1121c | -
dgsn_ABC_trans | H2O [cytosol] + ATP [cytosol] + Deoxyguanosine [extracellular space] => ADP [cytosol] + Phosphate [cytosol] + H+ [cytosol] + Deoxyguanosine [cytosol] | several | - | SMU_1118c and SMU_1119c and SMU_1120 and SMU_1121c | -
gsn_ABC_trans | H2O [cytosol] + ATP [cytosol] + Guanosine [extracellular space] => ADP [cytosol] + Phosphate [cytosol] + H+ [cytosol] + Guanosine [cytosol] | several | - | SMU_1118c and SMU_1119c and SMU_1120 and SMU_1121c | -
cytd_ABC_trans | H2O [cytosol] + ATP [cytosol] + Cytidine [extracellular space] => ADP [cytosol] + Phosphate [cytosol] + H+ [cytosol] + Cytidine [cytosol] | several | - | SMU_1118c and SMU_1119c and SMU_1120 and SMU_1121c | -
duri_ABC_trans | H2O [cytosol] + ATP [cytosol] + Deoxyuridine [extracellular space] => ADP [cytosol] + Phosphate [cytosol] + H+ [cytosol] + Deoxyuridine [cytosol] | several | - | SMU_1118c and SMU_1119c and SMU_1120 and SMU_1121c | -
dadsn_ABC_trans | H2O [cytosol] + ATP [cytosol] + Deoxyadenosine [extracellular space] => ADP [cytosol] + Phosphate [cytosol] + H+ [cytosol] + Deoxyadenosine [cytosol] | several | - | SMU_1118c and SMU_1119c and SMU_1120 and SMU_1121c | -
dcyt_ABC_trans | H2O [cytosol] + ATP [cytosol] + Deoxycytidine [extracellular space] => ADP [cytosol] + Phosphate [cytosol] + H+ [cytosol] + Deoxycytidine [cytosol] | several | - | SMU_1118c and SMU_1119c and SMU_1120 and SMU_1121c | -
din_ABC_trans | H2O [cytosol] + ATP [cytosol] + Deoxyinosine [extracellular space] => ADP [cytosol] + Phosphate [cytosol] + H+ [cytosol] + Deoxyinosine [cytosol] | several | - | SMU_1118c and SMU_1119c and SMU_1120 and SMU_1121c | -
4abz_symport_trans | H+ [extracellular space] + 4-Aminobenzoate [extracellular space] => H+ [cytosol] + 4-Aminobenzoate [cytosol] | several | - | - | -
btn_ABC_trans | H2O [cytosol] + ATP [cytosol] + BIOT [extracellular space] => ADP [cytosol] + Phosphate [cytosol] + H+ [cytosol] + BIOT [cytosol] | several | - | SMU_1827 and ((SMU_1933c and SMU_1934c and 1935c) or (SMU_2148c and SMU_2149c and SMU_2150c)) | -
fol_ABC_trans | H2O [cytosol] + ATP [cytosol] + Folate [extracellular space] => ADP [cytosol] + Phosphate [cytosol] + H+ [cytosol] + Folate [cytosol] | several | - | SMU_600c and ((SMU_1933c and SMU_1934c and 1935c) or (SMU_2148c and SMU_2149c and SMU_2150c)) | -
ncam_trans | Nicotinamide [extracellular space] => Nicotinamide [cytosol] | several | - | SMU_946 | -
nac_trans | H+ [extracellular space] + Niacin [extracellular space] => H+ [cytosol] + Niacin [cytosol] | several | - | SMU_332 | -
NADP_ABC_trans | NADP [extracellular space] <=> NADP [cytosol] | several | - | - | -
NAD_ABC_trans | NAD [extracellular space] <=> NAD [cytosol] | several | - | - | -
pnto_symport_trans | H+ [extracellular space] + Pantothenate [extracellular space] => H+ [cytosol] + Pantothenate [cytosol] | several | - | - | -
pydx_ABC_trans | H2O [cytosol] + ATP [cytosol] + Pyridoxal [extracellular space] => ADP [cytosol] + Phosphate [cytosol] + H+ [cytosol] + Pyridoxal [cytosol] | several | - | (SMU_1933c and SMU_1934c and 1935c) or (SMU_2148c and SMU_2149c and SMU_2150c) | -
pydam_ABC_trans | H2O [cytosol] + ATP [cytosol] + Pyridoxamine [extracellular space] => ADP [cytosol] + Phosphate [cytosol] + H+ [cytosol] + Pyridoxamine [cytosol] | several | - | (SMU_1933c and SMU_1934c and 1935c) or (SMU_2148c and SMU_2149c and SMU_2150c) | -
pydxn_ABC_trans | H2O [cytosol] + ATP [cytosol] + Pyridoxine [extracellular space] => ADP [cytosol] + Phosphate [cytosol] + H+ [cytosol] + Pyridoxine [cytosol] | several | - | (SMU_1933c and SMU_1934c and 1935c) or (SMU_2148c and SMU_2149c and SMU_2150c) | -
ribflv_ABC_trans | H2O [cytosol] + ATP [cytosol] + Riboflavin [extracellular space] => ADP [cytosol] + Phosphate [cytosol] + H+ [cytosol] + Riboflavin [cytosol] | several | - | SMU_1703c and ((SMU_1933c and SMU_1934c and 1935c) or (SMU_2148c and SMU_2149c and SMU_2150c)) | -
thm_ABC_trans | H2O [cytosol] + ATP [cytosol] + Thiamin [extracellular space] => ADP [cytosol] + Phosphate [cytosol] + H+ [cytosol] + Thiamin [cytosol] | several | - | SMU_706c and ((SMU_1933c and SMU_1934c and 1935c) or (SMU_2148c and SMU_2149c and SMU_2150c)) | -
Fe2_ABC_trans | H2O [cytosol] + ATP [cytosol] + Fe2+ [extracellular space] => ADP [cytosol] + Phosphate [cytosol] + H+ [cytosol] + Fe2+ [cytosol] | several | - | SMU_995 and SMU_996 and SMU_997 and SMU_998 | -
Fe2_feoAB_trans | H2O [cytosol] + GTP [cytosol] + Fe2+ [extracellular space] => Phosphate [cytosol] + GDP [cytosol] + H+ [cytosol] + Fe2+ [cytosol] | several | - | SMU_569 and SMU_570 | -
Mg2_trans | Mg [extracellular space] <=> Mg [cytosol] | several | - | SMU_1852 | -
Mn2_ABC_trans | H2O [cytosol] + ATP [cytosol] + Mn2+ [extracellular space] => ADP [cytosol] + Phosphate [cytosol] + Mn2+ [cytosol] + H+ [cytosol] | several | - | SMU_182 and SMU_183 and SMU_184 | -
Mn2_symport_trans | Mn2+ [extracellular space] + H+ [extracellular space] => Mn2+ [cytosol] + H+ [cytosol] | several | - | SMU_770c | -
pi_ABC_trans | H2O [cytosol] + ATP [cytosol] + Phosphate [extracellular space] => ADP [cytosol] + 2 Phosphate [cytosol] + H+ [cytosol] | several | 3.6.3.27 | SMU_1134c and SMU_1135 and SMU_1136 and SMU_1137 and SMU_1138 | -
NH4_trans | Ammonium [extracellular space] => Ammonium [cytosol] | several | - | SMU_1658 | -
NO2_trans | Nitrite [extracellular space] <=> Nitrite [cytosol] | several | - | SMU_89c | -
form_trans | Formate [extracellular space] <=> Formate [cytosol] | several | - | SMU_89c | -
NO3_ABC_trans | H2O [cytosol] + ATP [cytosol] + Nitrate [extracellular space] => ADP [cytosol] + Phosphate [cytosol] + H+ [cytosol] + Nitrate [cytosol] | several | - | SMU_651c and SMU_652c and SMU_653c | -
SO4_ABC_trans | H2O [cytosol] + ATP [cytosol] + Sulfate [extracellular space] => ADP [cytosol] + Phosphate [cytosol] + Sulfate [cytosol] + H+ [cytosol] | several | - | - | -
H2CO3_ABC_trans | H2O [cytosol] + ATP [cytosol] + H2CO3 [extracellular space] => ADP [cytosol] + Phosphate [cytosol] + H+ [cytosol] + H2CO3 [cytosol] | several | - | - | -
H2O_trans | H2O [extracellular space] <=> H2O [cytosol] | several | - | - | -
CO2_trans | CO2 [extracellular space] <=> CO2 [cytosol] | several | - | - | -
O2_trans | Oxygen [extracellular space] <=> Oxygen [cytosol] | several | - | - | -
O2s_trans | Superoxide anion [extracellular space] <=> Superoxide anion [cytosol] | several | - | - | -
R12212 | Oxaloacetate [cytosol] + H+ [cytosol] + 2 Sodium (Na+) [cytosol] => CO2 [cytosol] + Pyruvate [cytosol] + 2 Sodium (Na+) [extracellular space] | several | 4.1.1.3 | SMU_1017 and SMU_1023 | -
ala_symport_trans | L-Alanine [extracellular space] + Sodium (Na+) [extracellular space] => L-Alanine [cytosol] + Sodium (Na+) [cytosol] | several | - | SMU_1175 | -
Na_trans | Sodium (Na+) [cytosol] => Sodium (Na+) [extracellular space] | several | - | SMU_1176 or SMU_71 | -
gly_symport_trans | Glycine [extracellular space] + Sodium (Na+) [extracellular space] => Glycine [cytosol] + Sodium (Na+) [cytosol] | several | - | SMU_1175 | -
agm_ptrc_antiport_trans | Putrescine [cytosol] + Agmatine [extracellular space] <=> Putrescine [extracellular space] + Agmatine [cytosol] | several | - | SMU_263 | -
ptrc_ABC_trans | H2O [cytosol] + ATP [cytosol] + Putrescine [extracellular space] => ADP [cytosol] + Phosphate [cytosol] + H+ [cytosol] + Putrescine [cytosol] | several | - | SMU_973 and SMU_974 and SMU_975 and SMU_976 | -
Zn2_ABC_trans | H2O [cytosol] + ATP [cytosol] + Zinc [extracellular space] => ADP [cytosol] + Phosphate [cytosol] + Zinc [cytosol] + H+ [cytosol] | several | - | (SMU_1302 and SMU_1993 and SMU_1994) or (SMU_182 and SMU_183 and SMU_184) | -
Zn2_efflux | Zinc [cytosol] => Zinc [extracellular space] | several | - | SMU_1176 or SMU_71 | -
Zn2_trans | Zinc [extracellular space] => Zinc [cytosol] | several | - | SMU_2069 | -

Genes: SMU_1017, SMU_1023, SMU_1491, SMU_1492, SMU_114, SMU_115, SMU_872, SMU_2038, SMU_270, SMU_271, SMU_272, SMU_2047, SMU_1596, SMU_1598, SMU_1600, SMU_311, SMU_312, SMU_313, SMU_1183, SMU_1185, SMU_100, SMU_101, SMU_102, SMU_103, SMU_1877, SMU_1878, SMU_1879, SMU_1841, SMU_980, SMU_1957, SMU_1958c, SMU_1960c, SMU_1961c, SMU_1568, SMU_1569, SMU_1570, SMU_1571, SMU_878, SMU_879, SMU_880, SMU_882, SMU_138, SMU_1013c, SMU_396, SMU_1286c, SMU_1216c, SMU_1217c, SMU_933, SMU_934, SMU_935, SMU_936, SMU_1175, SMU_1519, SMU_1520, SMU_1521, SMU_1522, SMU_1177c, SMU_1178c, SMU_1179c, SMU_459, SMU_460, SMU_461, SMU_567, SMU_568, SMU_1665, SMU_1666, SMU_1667, SMU_1668, SMU_1669, SMU_241c, SMU_242c, SMU_1062, SMU_1063, SMU_857, SMU_408, SMU_1118c, SMU_1119c, SMU_1120, SMU_1121c, SMU_1827, SMU_1933c, SMU_1934c, 1935c, SMU_2148c, SMU_2149c, SMU_2150c, SMU_600c, SMU_946, SMU_332, SMU_1703c, SMU_706c, SMU_263, SMU_973, SMU_974, SMU_975, SMU_976, SMU_995, SMU_996, SMU_997, SMU_998, SMU_569, SMU_570, SMU_1852, SMU_182, SMU_183, SMU_184, SMU_770c, SMU_1176, SMU_71, SMU_1302, SMU_1993, SMU_1994, SMU_2069, SMU_1134c, SMU_1135, SMU_1136, SMU_1137, SMU_1138, SMU_1658, SMU_89c, SMU_651c, SMU_652c, SMU_653c

Subsystem: Transport